Cardiolipin Biosynthesis CL(15:0/18:2(9Z,11Z)/19:0/i-19:0) (SMP0662447)

Organism: Rattus norvegicus
Category: Metabolite Pathway / Metabolic
Propagated by homology from SMP0221931

Summary:
Cardiolipin (CL) is an important component of the inner mitochondrial membrane where it constitutes about 20% of the total lipid composition. It is essential for the optimal function of numerous enzymes that are involved in mitochondrial energy metabolism (Wikipedia). Cardiolipin biosynthesis occurs mainly in the mitochondria, but there also exists an alternative synthesis route for CDP-diacylglycerol that takes place in the endoplasmic reticulum. This second route may supplement this pathway. All membrane-localized enzymes are coloured dark green in the image. First, dihydroxyacetone phosphate (or glycerone phosphate) from glycolysis is used by the cytosolic enzyme glycerol-3-phosphate dehydrogenase [NAD(+)] to synthesize sn-glycerol 3-phosphate. Second, the mitochondrial outer membrane enzyme glycerol-3-phosphate acyltransferase esterifies an acyl-group to the sn-1 position of sn-glycerol 3-phosphate to form 1-acyl-sn-glycerol 3-phosphate (lysophosphatidic acid or LPA). Third, the enzyme 1-acyl-sn-glycerol-3-phosphate acyltransferase converts LPA into phosphatidic acid (PA or 1,2-diacyl-sn-glycerol 3-phosphate) by esterifying an acyl-group to the sn-2 position of the glycerol backbone. PA is then transferred to the inner mitochondrial membrane to continue cardiolipin synthesis. Fourth, magnesium-dependent phosphatidate cytidylyltransferase catalyzes the conversion of PA into CDP-diacylglycerol. Fifth, CDP-diacylglycerol--glycerol-3-phosphate 3-phosphatidyltransferase synthesizes phosphatidylglycerophosphate (PGP). Sixth, phosphatidylglycerophosphatase and protein-tyrosine phosphatase dephosphorylates PGP to form phosphatidylglycerol (PG). Last, cardiolipin synthase catalyzes the synthesis of cardiolipin by transferring a phosphatidyl group from a second CDP-diacylglycerol to PG. It requires a divalent metal cation cofactor.

References:
PMID 15057822, PMID 22673903, PMID 15489334, PMID 15632090